AGORA2 Escherichia albertii TW11588: Galactose metabolism
Organism: Escherichia albertii TW11588
6 reactions and 8 genes.

- D-Glucose 1-phosphate + H+ + UTP <=> Diphosphate + UDPglucose in the cytosol. UTP-Glucose-1-Phosphate Uridylyltransferase (EC 2.7.7.9), encoded by ESO_RS0103045 or ESO_RS0113955. MetaNetX MNXR69105.
- UDPglucose <=> UDP-D-galactose(2-) in the cytosol. UDPglucose 4-Epimerase (EC 5.1.3.2), encoded by ESO_RS0115485. KEGG R00291; MetaNetX MNXR105057.
- D-galactopyranose 1-phosphate + H+ + UTP <=> Diphosphate + UDP-D-galactose(2-) in the cytosol. Galactose-1-Phosphate Uridylyltransferase (EC 2.7.7.10, 2.7.7.64), encoded by ESO_RS0115480. Rhea 14212; KEGG R00502; MetaNetX MNXR100014.
- H2O + Lactose => D-Galactose + D-glucose in the cytosol. b-galactosidase (EC 3.2.1.23), encoded by ESO_RS0102445 or ESO_RS0115875. MetaNetX MNXR93705.
- ATP + D-Galactose => ADP + D-galactopyranose 1-phosphate + H+ in the cytosol. Galactokinase (EC 2.7.1.6), encoded by ESO_RS0115475. MetaNetX MNXR32659.
- D-Tagatose 1,6-biphosphate <=> Dihydroxyacetone phosphate + Glyceraldehyde 3-phosphate in the cytosol. Tagatose-bisphosphate aldolase (EC 4.1.2.40), encoded by ESO_RS0110645. MetaNetX MNXR51075.